One subsystem of Leptolyngbya_sp.O-77 (paromita98/RECONSTRUCTION-OF-GENOME-SCALE-METABOLIC-MODEL), a genome-scale metabolic model of an organism or community that the file does not name: 16 reactions and 3 genes.

reaction | equation | compartment | EC | gene rule | PMID
UTP:alpha-D-glucose-1-phosphate uridylyltransferase | UTP + Glucose-1-phosphate ⇌ PPi + UDP-glucose | cytosol | 2.7.7.64, 2.7.7.9 | NZ_AP017367_1_4474461_4475468 or NZ_AP017367_1_964120_963026 | -
CTP:phosphatidate cytidyltransferase | CTP + 1,2-diacyl-sn-glycerol 3-phosphate ⇌ PPi + H+ + CDP-diacylglycerol | cytosol | 2.7.7.41 | NZ_AP017367_1_298460_297681 | -
CDP-diacylglycerol synthetase (n-C12:0) | CTP + 1,2-didodecanoyl-sn-glycerol 3-phosphate → PPi + H+ + CDP-1,2-didodecanoylglycerol | cytosol | 2.7.7.41 | NZ_AP017367_1_298460_297681 | -
CDP-diacylglycerol synthetase (n-C14:0) | CTP + 1,2-ditetradecanoyl-sn-glycerol 3-phosphate → PPi + H+ + CDP-1,2-ditetradecanoylglycerol | cytosol | 2.7.7.41 | NZ_AP017367_1_298460_297681 | -
CDP-diacylglycerol synthetase (n-C14:1) | CTP + 1,2-ditetradec-7-enoyl-sn-glycerol 3-phosphate → PPi + H+ + CDP-1,2-ditetradec-7-enoylglycerol | cytosol | 2.7.7.41 | NZ_AP017367_1_298460_297681 | -
CDP-diacylglycerol synthetase (n-C16:0) | CTP + 1,2-dihexadecanoyl-sn-glycerol 3-phosphate → PPi + H+ + CDP-1,2-dihexadecanoylglycerol | cytosol | 2.7.7.41 | NZ_AP017367_1_298460_297681 | -
CDP-diacylglycerol synthetase (n-C16:1) | CTP + 1,2-dihexadec-9-enoyl-sn-glycerol 3-phosphate → PPi + H+ + CDP-1,2-dihexadec-9-enoylglycerol | cytosol | 2.7.7.41 | NZ_AP017367_1_298460_297681 | -
CDP-diacylglycerol synthetase (n-C18:0) | CTP + 1,2-dioctadecanoyl-sn-glycerol 3-phosphate → PPi + H+ + CDP-1,2-dioctadecanoylglycerol | cytosol | 2.7.7.41 | NZ_AP017367_1_298460_297681 | -
CDP-diacylglycerol synthetase (n-C18:1) | CTP + 1,2-dioctadec-11-enoyl-sn-glycerol 3-phosphate → PPi + H+ + CDP-1,2-dioctadec-11-enoylglycerol | cytosol | 2.7.7.41 | NZ_AP017367_1_298460_297681 | -
isoheptadecanoyl-phosphatidate cytidylyltransferase | CTP + 1,2-diisoheptadecanoyl-sn-glycerol 3-phosphate ⇌ PPi + H+ + CDP-1,2-diisoheptadecanoylglycerol | cytosol | 2.7.7.41 | NZ_AP017367_1_298460_297681 | -
anteisoheptadecanoyl-phosphatidate cytidylyltransferase | CTP + 1,2-dianteisoheptadecanoyl-sn-glycerol 3-phosphate ⇌ PPi + H+ + CDP-1,2-dianteisoheptadecanoylglycerol | cytosol | 2.7.7.41 | NZ_AP017367_1_298460_297681 | -
isotetradecanoyl-phosphatidate cytidylyltransferase | CTP + 1,2-diisotetradecanoyl-sn-glycerol 3-phosphate ⇌ PPi + H+ + CDP-1,2-diisotetradecanoylglycerol | cytosol | 2.7.7.41 | NZ_AP017367_1_298460_297681 | -
isopentadecanoyl-phosphatidate cytidylyltransferase | CTP + 1,2-diisopentadecanoyl-sn-glycerol 3-phosphate ⇌ PPi + H+ + CDP-1,2-diisopentadecanoylglycerol | cytosol | 2.7.7.41 | NZ_AP017367_1_298460_297681 | -
anteisopentadecanoyl-phosphatidate cytidylyltransferase | CTP + 1,2-dianteisopentadecanoyl-sn-glycerol 3-phosphate ⇌ PPi + H+ + CDP-1,2-dianteisopentadecanoylglycerol | cytosol | 2.7.7.41 | NZ_AP017367_1_298460_297681 | -
isohexadecanoyl-phosphatidate cytidylyltransferase | CTP + 1,2-diisohexadecanoyl-sn-glycerol 3-phosphate ⇌ PPi + H+ + CDP-1,2-diisohexadecanoylglycerol | cytosol | 2.7.7.41 | NZ_AP017367_1_298460_297681 | -
CDP-2-O-(3'-hydroxy)geranyl-3-O-geranyl-sn-glycerol synthase | CTP + 2-O-(3’-hydroxy)geranyl-3-O-geranyl-sn-glycerol → PPi + CDP-2-O-(3’-hydroxy)geranyl-3-O-geranyl-sn-glycerol | cytosol | 2.7.7.41 | NZ_AP017367_1_298460_297681 | -

Subsystem: type I lipoteichoic acid biosynthesis (S. aureus)